Path2Models BMID000000140812: Arachidonic acid metabolism
Organism: Tsukamurella paurometabola (strain ATCC 8368 / DSM 20162 / JCM 10117 / NBRC 16120 / NCTC 13040)
3 reactions and 3 genes.
The model assigns no subsystems; reactions are grouped by the KEGG pathway of their KEGG reaction, so a group may be only a fragment of its pathway. Arrows are two-way because the pipeline did not curate directions.

- 15(S)-HPETE(1-) + 2 glutathione <=> glutathione disulfide(2-) + H2O + 15(S)-HETE(1-) in the intracellular. Glutathione: 15-HPETE oxidoreductase (EC 1.11.1.9), encoded by Tpau_3617.
- 2 glutathione + 5(S)-HPTE <=> glutathione disulfide(2-) + H2O + 5-hydroxy-6E,8Z,11Z,14Z-icosatetraenoate in the intracellular. Glutathione: 5-HPETE oxidoreductase (EC 1.11.1.9), encoded by Tpau_3617.
- H(+) + an L-amino acid + leukotriene C4 <=> 5-L-glutamyl amino acid + leukotriene D4 in the intracellular. (5-Glutamyl)-peptide:amino-acid 5-glutamyltransferase (EC 2.3.2.2), encoded by Tpau_2546 or MetaCyc_GI2W_2572_MONOMER.